Alanine, aspartate and glutamate metabolism - Francisella philomiragia O#319-036
KEGG pathway fpm00250
Organism: Francisella philomiragia O#319-036 (Prokaryotes > Bacteria > other Gammaproteobacteria > Francisella)
Derived from the reference map by orthology, which does not show that the pathway is active here.
Class: Metabolism > Amino acid metabolism

[GABA (gamma-Aminobutyrate) shunt (module M00027, partly present)]
Step 1: L-Glutamate => 4-Aminobutanoate. L-Glutamate <=> 4-Aminobutanoate + CO2 (R00261, EC 4.1.1.15). Catalysed by glutamate decarboxylase: LA56_1276.
Step 2: 4-Aminobutanoate <=> Succinate semialdehyde. Reaction R01648 or R10178. No gene is listed for this step.
Step 3: Succinate semialdehyde => Succinate. Succinate semialdehyde + NAD+ + H2O <=> Succinate + NADH + H+ (R00713, EC 1.2.1.16). Catalysed by succinate-semialdehyde dehydrogenase / glutarate-semialdehyde dehydrogenase: LA56_1470. Alternatively: Succinate semialdehyde + NADP+ + H2O <=> Succinate + NADPH + H+ (R00714, EC 1.2.1.16, 1.2.1.79). Catalysed by succinate-semialdehyde dehydrogenase / glutarate-semialdehyde dehydrogenase: LA56_1470.

[Further reactions]
  L-Glutamate <=> Ammonia + 2-Oxoglutarate. L-Glutamate + NADP+ + H2O <=> 2-Oxoglutarate + Ammonia + NADPH + H+ (R00248, EC 1.4.1.4). Catalysed by glutamate dehydrogenase (NADP+): gdh (LA56_1073).
  L-Glutamate => L-Glutamine. ATP + L-Glutamate + Ammonia <=> ADP + Orthophosphate + L-Glutamine (R00253, EC 6.3.1.2). Catalysed by glutamine synthetase: gLN1 (LA56_1518).
  L-Glutamine => Ammonia + L-Glutamate. L-Glutamine + H2O <=> L-Glutamate + Ammonia (R00256, EC 3.5.1.2, 6.3.5.5). Catalysed by glutaminase: glsA (LA56_1517); carbamoyl-phosphate synthase large subunit: carB (LA56_1378); carbamoyl-phosphate synthase small subunit: carA (LA56_1379).
  L-Glutamine => Carbamoyl phosphate. 2 ATP + L-Glutamine + HCO3- + H2O <=> 2 ADP + Orthophosphate + L-Glutamate + Carbamoyl phosphate (R00575, EC 6.3.5.5). Catalysed by carbamoyl-phosphate synthase large subunit: carB; carbamoyl-phosphate synthase small subunit: carA.
  2-Oxoglutaramate => 2-Oxoglutarate. 2-Oxoglutaramate + H2O <=> 2-Oxoglutarate + Ammonia (R00269, EC 3.5.1.3). Catalysed by omega-amidase: LA56_875.
  L-Glutamine => D-Glucosamine 6-phosphate. L-Glutamine + D-Fructose 6-phosphate <=> L-Glutamate + D-Glucosamine 6-phosphate (R00768, EC 2.6.1.16). Catalysed by glutamine---fructose-6-phosphate transaminase (isomerizing): LA56_258, glmS (LA56_1820).
  L-Glutamine => 5-Phosphoribosylamine. 5-Phosphoribosylamine + Diphosphate + L-Glutamate <=> L-Glutamine + 5-Phospho-alpha-D-ribose 1-diphosphate + H2O (R01072, EC 2.4.2.14). Catalysed by amidophosphoribosyltransferase: purF (LA56_1275).
  (S)-1-Pyrroline-5-carboxylate <=> L-Glutamate. (S)-1-Pyrroline-5-carboxylate + NAD+ + 2 H2O <=> L-Glutamate + NADH + H+ (R00707, EC 1.2.1.88). Catalysed by RHH-type transcriptional regulator, proline utilization regulon repressor / proline dehydrogenase / delta 1-pyrroline-5-carboxylate dehydrogenase: LA56_297.
  (S)-1-Pyrroline-5-carboxylate <=> L-Glutamate. (S)-1-Pyrroline-5-carboxylate + NADP+ + 2 H2O <=> L-Glutamate + NADPH + H+ (R00708, EC 1.2.1.88). Catalysed by RHH-type transcriptional regulator, proline utilization regulon repressor / proline dehydrogenase / delta 1-pyrroline-5-carboxylate dehydrogenase: LA56_297.
  2-Oxosuccinamate => Oxaloacetate. 2-Oxosuccinamate + H2O <=> Oxaloacetate + Ammonia (R00348, EC 3.5.1.3). Catalysed by omega-amidase: LA56_875.
  L-Aspartate <=> Oxaloacetate. L-Aspartate + 2-Oxoglutarate <=> Oxaloacetate + L-Glutamate (R00355, EC 2.6.1.1). Catalysed by aspartate aminotransferase: LA56_282, LA56_1751, LA56_1302.
  L-Aspartate => Oxaloacetate. L-Aspartate + H2O + Oxygen <=> Oxaloacetate + Ammonia + Hydrogen peroxide (R00357, EC 1.4.3.16). Catalysed by L-aspartate oxidase: nadB (LA56_343).
  L-Aspartate => L-Alanine. L-Aspartate <=> L-Alanine + CO2 (R00397, EC 4.1.1.12). Catalysed by aspartate 4-decarboxylase: aspD (LA56_1696).
  L-Asparagine => L-Aspartate. L-Asparagine + H2O <=> L-Aspartate + Ammonia (R00485, EC 3.5.1.1). Catalysed by L-asparaginase: LA56_635, ansA (LA56_32); L-asparaginase / beta-aspartyl-peptidase: LA56_674.
  L-Aspartate => N6-(1,2-Dicarboxyethyl)-AMP. GTP + IMP + L-Aspartate <=> GDP + Orthophosphate + N6-(1,2-Dicarboxyethyl)-AMP (R01135, EC 6.3.4.4). Catalysed by adenylosuccinate synthase: purA (LA56_1523).
  N6-(1,2-Dicarboxyethyl)-AMP => Fumarate. N6-(1,2-Dicarboxyethyl)-AMP <=> Fumarate + AMP (R01083, EC 4.3.2.2). Catalysed by adenylosuccinate lyase: purB (LA56_1267).
  L-Aspartate => N-Carbamoyl-L-aspartate. Carbamoyl phosphate + L-Aspartate <=> Orthophosphate + N-Carbamoyl-L-aspartate (R01397, EC 2.1.3.2). Catalysed by aspartate carbamoyltransferase catalytic subunit: pyrB (LA56_1377).
  L-Aspartate => N-(L-Arginino)succinate. ATP + L-Citrulline + L-Aspartate <=> AMP + Diphosphate + N-(L-Arginino)succinate (R01954, EC 6.3.4.5). Catalysed by argininosuccinate synthase: argG (LA56_1623).
  N-(L-Arginino)succinate => Fumarate. N-(L-Arginino)succinate <=> Fumarate + L-Arginine (R01086, EC 4.3.2.1). Catalysed by argininosuccinate lyase: argH (LA56_1622).
